Pyrimidine synthesis in Escherichia coli P0302293 6
Subsystem of AGORA2 Escherichia coli P0302293 6, a genome-scale metabolic model of Escherichia coli P0302293 6, version 2.01. It holds 23 reactions and 17 genes.

1. Carbamoyl-Phosphate Synthase (Glutamine-Hydrolysing) (CBPS), EC 6.3.5.5
   2 ATP + L-glutamine + Water + Bicarbonate → 2 ADP + Carbamoyl phosphate + L-glutamate + 2 proton + hydrogenphosphate  (cytosol)
   Genes: 1116076.3.28_4.peg or 1116076.3.29_1.peg

2. aspartate carbamoyltransferase (ASPCT), EC 2.1.3.2
   L-aspartate + Carbamoyl phosphate → N-Carbamoyl-L-aspartate + proton + hydrogenphosphate  (cytosol)
   Genes: 1116076.3.4649_5.peg

3. Dihydroorotase (DHORTS), EC 3.5.2.3
   (S)-dihydroorotate + Water ⇌ N-Carbamoyl-L-aspartate + proton  (cytosol)
   Genes: 1116076.3.1154_6.peg

4. CTP Synthase (Glutamine) (CTPS2), EC 6.3.4.2
   ATP + L-glutamine + Water + UTP → ADP + CTP + L-glutamate + 2 proton + hydrogenphosphate  (cytosol)
   Genes: 1116076.3.3078_19.peg

5. dihydoorotic acid dehydrogenase (quinone8) (DHORD2), EC 1.3.5.2
   (S)-dihydroorotate + Ubiquinone-8 → Orotate + Ubiquinol-8  (cytosol)
   Genes: 1116076.3.1040_7.peg

6. Orotidine-5-phosphate pyrophosphate phosphoribosyltransferase (OROTPT), EC 2.4.2.10
   Orotate + 5-Phospho-alpha-D-ribose 1-diphosphate → Orotidine 5-phosphate + Diphosphate  (cytosol)
   Genes: 1116076.3.4023_13.peg

7. Orotidine-5-Phosphate Decarboxylase (OMPDC), EC 4.1.1.23
   proton + Orotidine 5-phosphate → Carbon dioxide + UMP  (cytosol)
   Genes: 1116076.3.1488_14.peg

8. dihydroorotic acid (menaquinone-8) (DHORD5), EC 1.3.5.2
   (S)-dihydroorotate + Menaquinone 8 → Menaquinol 8 + Orotate  (cytosol)
   Genes: 1116076.3.1040_7.peg

9. Uridine Kinase (ATP:Uridine) (URIK1), EC 2.7.1.213, 2.7.1.48
   ATP + Uridine → ADP + proton + UMP  (cytosol)
   Genes: ECP03022936_RS13035

10. cytidine kinase (dCTP:Cytidine) (URIK10), EC 2.7.1.48
   Cytidine + dCTP → CMP + dCDP + proton  (cytosol)
   Genes: ECP03022936_RS13035

11. cytidine kinase (dUTP:Cytidine) (URIK11), EC 2.7.1.48
   Cytidine + dUTP → CMP + dUDP + proton  (cytosol)
   Genes: ECP03022936_RS13035

12. cytidine kinase (dATP:Cytidine) (URIK12), EC 2.7.1.48
   Cytidine + dATP → CMP + dADP + proton  (cytosol)
   Genes: ECP03022936_RS13035

13. cytidine kinase (dGTP:Cytidine) (URIK13), EC 2.7.1.48
   Cytidine + dGTP → CMP + dGDP + proton  (cytosol)
   Genes: ECP03022936_RS13035

14. cytidine kinase (dTTP:Cytidine) (URIK14), EC 2.7.1.48
   Cytidine + dTTP → CMP + dTDP + proton  (cytosol)
   Genes: ECP03022936_RS13035

15. uridine kinase (GTP:Uridine) (URIK2), EC 2.7.1.48
   GTP + Uridine → GDP + proton + UMP  (cytosol)
   Genes: ECP03022936_RS13035

16. uridine kinase (ITP:Uridine) (URIK3), EC 2.7.1.48
   ITP(3-) + Uridine → proton + IDP(3-) + UMP  (cytosol)
   Genes: ECP03022936_RS13035

17. uridine kinase (UTP:Uridine) (URIK4), EC 2.7.1.48
   Uridine + UTP → proton + UDP + UMP  (cytosol)
   Genes: ECP03022936_RS13035

18. uridine kinase (dCTP:Uridine) (URIK5), EC 2.7.1.48
   dCTP + Uridine → dCDP + proton + UMP  (cytosol)
   Genes: ECP03022936_RS13035

19. uridine kinase (dUTP:Uridine) (URIK6), EC 2.7.1.48
   dUTP + Uridine → dUDP + proton + UMP  (cytosol)
   Genes: ECP03022936_RS13035

20. uridine kinase (dATP:Uridine) (URIK7), EC 2.7.1.48
   dATP + Uridine → dADP + proton + UMP  (cytosol)
   Genes: ECP03022936_RS13035

21. uridine kinase (dGTP:Uridine) (URIK8), EC 2.7.1.48
   dGTP + Uridine → dGDP + proton + UMP  (cytosol)
   Genes: ECP03022936_RS13035

22. uridine kinase (dTTP:Uridine) (URIK9), EC 2.7.1.48
   dTTP + Uridine → dTDP + proton + UMP  (cytosol)
   Genes: ECP03022936_RS13035

23. yUMP synthetase (YUMPS), EC 4.2.1.70
   alpha-D-Ribose 5-phosphate + uracil ⇌ Water + Pseudouridine 5-phosphate  (cytosol)
   Genes: (ECP03022936_RS11890 and ECP03022936_RS07320) or (ECP03022936_RS23555 and ECP03022936_RS12500 and ECP03022936_RS16980 and ECP03022936_RS10600 and ECP03022936_RS17505 and ECP03022936_RS18260)